Lactobacillus fructivorans strain ATCC 27394 (Tjmoutinho/Lactobacillus): Reactions with no subsystem (part 1 of 2)
Organism: Fructilactobacillus fructivorans
246 reactions and 176 genes.

1. N-Acyl-L-aspartate amidohydrolase, EC 3.5.1.15
   H2O + N-Acyl-L-aspartate <-> L-Aspartate + Carboxylic acid  (cytosol)
   Genes: 1614_._11_._peg_._1346

2. aminopeptidase, EC 3.4.13.18
   H2O + gly-asp-L <-> Glycine + L-Aspartate  (cytosol)
   Genes: 1614_._11_._peg_._1319

3. Gly-Phe aminopeptidase, EC 3.4.11.2
   H2O + Gly-Phe <-> Glycine + L-Phenylalanine  (cytosol)
   Genes: 1614_._11_._peg_._1319

4. aminopeptidase, EC 3.4.13.18
   H2O + L-alanylglycine <-> Glycine + L-Alanine  (cytosol)
   Genes: 1614_._11_._peg_._1319

5. Gly-Try aminopeptidase, EC 3.4.11.2
   H2O + Gly-Tyr <-> Glycine + L-Tyrosine  (cytosol)
   Genes: 1614_._11_._peg_._1319

6. aminopeptidase, EC 3.4.13.18
   H2O + Gly-Gln <-> Glycine + L-Glutamine  (cytosol)
   Genes: 1614_._11_._peg_._1319

7. Gly-Cys aminopeptidase, EC 3.4.11.2
   H2O + Gly-Cys <-> Glycine + L-Cysteine  (cytosol)
   Genes: 1614_._11_._peg_._1319

8. methionyl aminopeptidase
   H2O + gly-glu-L <-> L-Glutamate + Glycine  (cytosol)
   Genes: 1614_._11_._peg_._1319

9. 10-Formyltetrahydrofolate:L-glutamate ligase (ADP-forming), EC 6.3.2.12, 6.3.2.17
   ATP + L-Glutamate + 10-Formyltetrahydrofolate -> ADP + Phosphate + H+ + 10-Formyl-THF-L-glutamate  (cytosol)
   Genes: 1614_._11_._peg_._929 and 1614_._11_._peg_._929

10. methionyl aminopeptidase
   H2O + ala-L-glu-L <-> L-Glutamate + L-Alanine  (cytosol)
   Genes: 1614_._11_._peg_._1319

11. 4-Hydroxy-L-glutamate:2-oxoglutarate aminotransferase, EC 2.6.1.23
   2-Oxoglutarate + 4-Hydroxy-L-glutamate <-> L-Glutamate + 4-Hydroxy-2-oxoglutarate  (cytosol)
   Genes: 1614_._11_._peg_._1398

12. ATP:L-glutamate 1-phosphotransferase, EC 2.7.2.13
   ATP + L-Glutamate + H+ <-> ADP + L-Glutamyl 1-phosphate  (cytosol)
   Genes: 1614_._11_._peg_._1013

13. GramPositiveBiomass auto biomass
   41.2914 ATP + 0.00793966 NAD + 0.00793966 NADP + 0.00793966 CoA + 0.00793966 FAD + 0.00793966 Pyridoxal phosphate + 0.00793966 S-Adenosyl-L-methionine + 0.261005 L-Glutamate + 0.00793966 Heme + 0.00793966 Mn2+ + 0.409331 Glycine + 0.00793966 Zn2+ + 0.267561 L-Alanine + 0.0424026 GTP + 0.323695 L-Lysine + 0.148326 L-Aspartate + 0.00793966 GSH + 0.00793966 Sulfate + 0.193398 L-Arginine + 0.0261242 CTP + 0.261005 L-Glutamine + 0.216753 L-Serine + 0.00793966 TPP + 0.00793966 Cu2+ + 0.113498 L-Methionine + 0.0282247 UTP + 0.00793966 Ca2+ + 0.0544956 L-Tryptophan + 0.176189 L-Phenylalanine + 41.257 H+ + 0.11104 L-Tyrosine + 0.056954 L-Cysteine + 0.00793966 Tetrahydrofolate + 0.00793966 Cl- + 0.34746 L-Leucine + 0.0164592 dATP + 0.00793966 Putrescine + 0.0819482 L-Histidine + 0.161028 L-Proline + 0.148326 L-Asparagine + 0.00793966 Co2+ + 0.307716 L-Valine + 0.186842 L-Threonine + 0.00793966 Calomide + 0.00793966 10-Formyltetrahydrofolate + 0.00793966 K+ + 0.00793966 Riboflavin + 0.0104173 dGTP + 0.00793966 Mg + 0.00793966 Spermidine + 0.270429 L-Isoleucine + 0.00793966 5-Methyltetrahydrofolate + 0.0104173 dCTP + 0.0164592 TTP + 0.00793966 Siroheme + 0.00180606 Bactoprenyl diphosphate + 0.00793966 Fe2+ + 0.00793966 fe3 + 0.00180606 tcam + 0.00793966 ACP + 0.00793966 2-Demethylmenaquinone 8 + 0.00793966 Menaquinone 8 + 0.00858713 phosphatidylethanolamine dioctadecanoyl + 0.00858713 Phosphatidylglycerol dioctadecanoyl + 0.00793966 Ubiquinone-8 + 0.00180606 Peptidoglycan polymer (n subunits) + 0.00180606 glycerol teichoic acid (n=45), linked, unsubstituted + 0.00180606 glycerol teichoic acid (n=45), linked, D-ala substituted + 0.00180606 glycerol teichoic acid (n=45), linked, glucose substituted + 0.00858713 Diisoheptadecanoylphosphatidylethanolamine + 0.00858713 Dianteisoheptadecanoylphosphatidylethanolamine + 0.00858713 Diisoheptadecanoylphosphatidylglycerol + 0.00858713 Dianteisoheptadecanoylphosphatidylglycerol + 0.00180606 Stearoyllipoteichoic acid (n=24), linked, unsubstituted + 0.00180606 Isoheptadecanoyllipoteichoic acid (n=24), linked, unsubstituted + 0.00180606 Anteisoheptadecanoyllipoteichoic acid (n=24), linked, unsubstituted + 0.00180606 Stearoyllipoteichoic acid (n=24), linked, glucose substituted + 0.00180606 Isoheptadecanoyllipoteichoic acid (n=24), linked, glucose substituted + 0.00180606 Anteisoheptadecanoyllipoteichoic acid (n=24), linked, glucose substituted + 0.00180606 Stearoyllipoteichoic acid (n=24), linked, N-acetyl-D-glucosamine + 0.00180606 Isoheptadecanoyllipoteichoic acid (n=24), linked, N-acetyl-D-glucosamine + 0.00180606 Anteisoheptadecanoyllipoteichoic acid (n=24), linked, N-acetyl-D-glucosamine + 0.00180606 Stearoyllipoteichoic acid (n=24), linked, D-alanine substituted + 0.00180606 Isoheptadecanoyllipoteichoic acid (n=24), linked, D-alanine substituted + 0.00180606 Anteisoheptadecanoyllipoteichoic acid (n=24), linked, D-alanine substituted + 0.00858713 Stearoylcardiolipin (B. subtilis) + 0.00858713 Isoheptadecanoylcardiolipin (B. subtilis) + 0.00858713 Anteisoheptadecanoylcardiolipin (B. subtilis) + Protein biosynthesis + DNA replication + RNA transcription -> 45.354 H2O + 41.257 ADP + 41.2491 Phosphate + 0.184899 PPi + 0.00793966 Dimethylbenzimidazole + 0.00793966 Cobinamide + Biomass + 0.00793966 apo-ACP + 0.00722423 Peptidoglycan polymer (n-1 subunits)  (cytosol)

14. Teichoic acid (glucose substituted) export, EC 3.6.3.40
   Prenol-45n teichoic acid-glucose substituted + Peptidoglycan polymer (n-1 subunits) <-> H+ + Undecaprenylphosphate + glycerol teichoic acid (n=45), linked, glucose substituted  (cytosol)
   Genes: 1614_._11_._peg_._345 and 1614_._11_._peg_._993

15. Teichoic acid (unsubstituted) export, EC 3.6.3.40
   Prenol-45n teichoic acid + Peptidoglycan polymer (n-1 subunits) <-> H+ + Undecaprenylphosphate + glycerol teichoic acid (n=45), linked, unsubstituted  (cytosol)
   Genes: 1614_._11_._peg_._345 and 1614_._11_._peg_._993

16. Teichoic acid (D-alanine substituted) export, EC 3.6.3.40
   Prenol-45n teichoic acid-alanine substituted + Peptidoglycan polymer (n-1 subunits) <-> H+ + Undecaprenylphosphate + glycerol teichoic acid (n=45), linked, D-ala substituted  (cytosol)
   Genes: 1614_._11_._peg_._345 and 1614_._11_._peg_._993

17. Peptidoglycan subunit synthesis
   Undecaprenyl-diphospho-N-acetylmuramoyl--N-acetylglucosamine-L-ala-D-glu-meso-2-6-diaminopimeloyl-D-ala-D-ala + Peptidoglycan polymer (n-1 subunits) <-> Bactoprenyl diphosphate + Peptidoglycan polymer (n subunits)  (cytosol)
   Genes: 1614_._11_._peg_._267 or 1614_._11_._peg_._85

18. methionyl aminopeptidase
   H2O + ala-L-Thr-L <-> L-Alanine + L-Threonine  (cytosol)
   Genes: 1614_._11_._peg_._1319

19. aminopeptidase, EC 3.4.13.18
   H2O + Ala-Gln <-> L-Alanine + L-Glutamine  (cytosol)
   Genes: 1614_._11_._peg_._1319

20. aminopeptidase, EC 3.4.13.18
   H2O + ala-L-asp-L <-> L-Alanine + L-Aspartate  (cytosol)
   Genes: 1614_._11_._peg_._1319

21. aminopeptidase, EC 3.4.13.18
   H2O + Ala-His <-> L-Alanine + L-Histidine  (cytosol)
   Genes: 1614_._11_._peg_._1319

22. methionyl aminopeptidase
   H2O + H+ + met-L-ala-L <-> L-Alanine + L-Methionine  (cytosol)
   Genes: 1614_._11_._peg_._1319

23. aminopeptidase, EC 3.4.13.18
   H2O + Gly-Met <-> Glycine + L-Methionine  (cytosol)
   Genes: 1614_._11_._peg_._1319

24. Gly-Leu aminopeptidase, EC 3.4.11.2
   H2O + Gly-Leu <-> Glycine + L-Leucine  (cytosol)
   Genes: 1614_._11_._peg_._1319

25. Glycodeoxycholate amidohydrolase, EC 3.5.1.24
   H2O + Glycodeoxycholate <-> Glycine + Deoxycholate  (cytosol)
   Genes: 1614_._11_._peg_._349

26. methionyl aminopeptidase
   H2O + gly-asn-L <-> Glycine + L-Asparagine  (cytosol)
   Genes: 1614_._11_._peg_._1319

27. Taurodeoxycholate amidohydrolase, EC 3.5.1.24
   H2O + Taurodeoxycholate <-> Taurine + Deoxycholate  (cytosol)
   Genes: 1614_._11_._peg_._349

28. thiazole phosphate synthesis
   ATP + L-Tyrosine + L-Cysteine + 1-deoxy-D-xylulose5-phosphate -> H2O + CO2 + PPi + AMP + L-Alanine + 2 H+ + 4-Methyl-5--2-phosphoethyl-thiazole + 4-Hydroxy-benzylalcohol  (cytosol)
   Genes: 1614_._11_._peg_._456

29. O-Acylcarnitine acylhydrolase, EC 3.1.1.28
   H2O + O-Acylcarnitine <-> Carboxylic acid + H+ + Carnitine  (cytosol)
   Genes: 1614_._11_._peg_._1023 or 1614_._11_._peg_._991

30. isohexadecanoyl-lipoteichoic acid synthesis (n=24), linked, unsubstituted, EC 2.7.8.12
   24 CDPglycerol + Diglucosyl-1,2 diisohexadecanoylglycerol <-> 24 CMP + 24 H+ + Isohexadecanoyllipoteichoic acid (n=24), linked, unsubstituted  (cytosol)
   Genes: 1614_._11_._peg_._344

31. [Acyl-carrier-protein] acetyltransferase
   CoA + Myristoyl-ACP <-> Myristoyl-CoA + ACP  (cytosol)
   Genes: 1614_._11_._peg_._503

32. stearyl-ACP:[acyl-carrier-protein] transferase, EC 2.3.1.3
   CoA + H+ + Octodecanoyl-ACP <-> strcoa + ACP  (cytosol)
   Genes: 1614_._11_._peg_._503

33. 13-methyl-tetra-decanoyl-ACP:[acyl-carrier-protein] transferase, EC 2.3.1.0
   CoA + 2 H+ + 13-methyl-tetra-decanoyl-ACP <-> fa3coa + ACP  (cytosol)
   Genes: 1614_._11_._peg_._503

34. 2-methylbutanoyl-CoA:[acyl-carrier-protein] transferase, EC 2.3.1.0
   2-Methylbutyryl-CoA + ACP <-> CoA + H+ + 2-methylbutyryl-ACP  (cytosol)
   Genes: 1614_._11_._peg_._503

35. 4-methyl-3-oxo-hexanoyl-ACP:malonyl-[acyl-carrier-protein] C-acyltransferase (decarboxylating), EC 2.3.1.0
   Malonyl-acyl-carrierprotein- + 2-methylbutyryl-ACP -> CO2 + ACP + 4-methyl-3-oxo-hexanoyl-ACP  (cytosol)
   Genes: (1614_._11_._peg_._1499 or 1614_._11_._peg_._505) and (1614_._11_._peg_._1501 or 1614_._11_._peg_._501)

36. 2-methylpropionyl-CoA:[acyl-carrier-protein] transferase, EC 2.3.1.0
   Isobutyryl-CoA + ACP <-> CoA + H+ + isobutyryl-ACP  (cytosol)
   Genes: 1614_._11_._peg_._503

37. 2-methylpropionyl-ACP:malonyl-[acyl-carrier-protein] C-acyltransferase (decarboxylating), EC 2.3.1.0
   Malonyl-acyl-carrierprotein- + isobutyryl-ACP -> CO2 + ACP + 4-methyl-3-oxo-pentanoyl-ACP  (cytosol)
   Genes: (1614_._11_._peg_._1499 or 1614_._11_._peg_._505) and (1614_._11_._peg_._1501 or 1614_._11_._peg_._501)

38. 14-methyl-hexa-decanoyl-ACP:[acyl-carrier-protein] transferase, EC 2.3.1.0
   CoA + 2 H+ + 14-methyl-hexa-decanoyl-ACP <-> fa12coa + ACP  (cytosol)
   Genes: 1614_._11_._peg_._503

39. anteisoheptadecanoyl-glycerol-3-phosphate O-acyltransferase, EC 2.3.1.15
   Glycerol-3-phosphate + fa12coa -> CoA + 1-anteisoheptadecanoyl-sn-glycerol 3-phosphate  (cytosol)

40. anteisoheptadecanoyl-1-acylglycerol-3-phosphate O-acyltransferase, EC 2.3.1.51
   fa12coa + 1-anteisoheptadecanoyl-sn-glycerol 3-phosphate -> CoA + H+ + 1,2-dianteisoheptadecanoyl-sn-glycerol 3-phosphate  (cytosol)

41. anteisoheptadecanoyl-phosphatidate cytidylyltransferase, EC 2.7.7.41
   CTP + 1,2-dianteisoheptadecanoyl-sn-glycerol 3-phosphate <-> PPi + H+ + CDP-1,2-dianteisoheptadecanoylglycerol  (cytosol)
   Genes: 1614_._11_._peg_._385

42. anteisoheptadecanoyl-CDPdiacylglycerol:sn-glycerol-3-phosphate 3-phosphatidyltransferase, EC 2.7.8.5
   Glycerol-3-phosphate + CDP-1,2-dianteisoheptadecanoylglycerol <-> CMP + Dianteisoheptadecanoylphosphatidylglycerophosphate  (cytosol)
   Genes: 1614_._11_._peg_._920

43. anteisoheptadecanoyl-Phosphatidylglycerophosphate phosphohydrolase, EC 3.1.3.27
   H2O + Dianteisoheptadecanoylphosphatidylglycerophosphate -> Phosphate + H+ + Dianteisoheptadecanoylphosphatidylglycerol  (cytosol)

44. anteisoheptadecanoyl-cardiolipin synthase
   2 Dianteisoheptadecanoylphosphatidylglycerol -> Glycerol + Anteisoheptadecanoylcardiolipin (B. subtilis)  (cytosol)

45. anteisoheptadecanoyl-CDPdiacylglycerol-serine O-phosphatidyltransferase, EC 2.7.8.8
   L-Serine + CDP-1,2-dianteisoheptadecanoylglycerol -> CMP + 2 H+ + Dianteisoheptadecanoylphosphatidylserine  (cytosol)

46. anteisoheptadecanoyl-phosphatidylserine decarboxylase, EC 4.1.1.65
   2 H+ + Dianteisoheptadecanoylphosphatidylserine -> CO2 + Dianteisoheptadecanoylphosphatidylethanolamine  (cytosol)

47. anteisoheptadecanoyl-Diacylglycerol kinase, EC 2.7.1.107
   ADP + 1,2-dianteisoheptadecanoyl-sn-glycerol 3-phosphate -> ATP + 1,2-Dianteisoheptadecanoyl-sn-glycerol  (cytosol)

48. anteisoheptadecanoyl-UDP-glucosyltransferase (monoglucosyl)
   UDP-glucose + 1,2-Dianteisoheptadecanoyl-sn-glycerol -> UDP + Monoglucosyl-1,2 dianteisoheptadecanoylglycerol  (cytosol)

49. anteisoheptadecanoyl-UDP-glucosyltransferase (diglucosyl)
   UDP-glucose + Monoglucosyl-1,2 dianteisoheptadecanoylglycerol -> UDP + Diglucosyl-1,2 dianteisoheptadecanoylglycerol  (cytosol)

50. anteisoheptadecanoyl-lipoteichoic acid synthesis (n=24), linked, unsubstituted, EC 2.7.8.12
   24 CDPglycerol + Diglucosyl-1,2 dianteisoheptadecanoylglycerol <-> 24 CMP + 24 H+ + Anteisoheptadecanoyllipoteichoic acid (n=24), linked, unsubstituted  (cytosol)
   Genes: 1614_._11_._peg_._344

51. anteisoheptadecanoyl-lipoteichoic acid synthesis (n=24), linked, N-acetylglucosamine substituted, EC 2.7.8.-
   24 UDP-N-acetylglucosamine + Anteisoheptadecanoyllipoteichoic acid (n=24), linked, unsubstituted -> 24 UDP + Anteisoheptadecanoyllipoteichoic acid (n=24), linked, N-acetyl-D-glucosamine  (cytosol)

52. anteisoheptadecanoyl-lipoteichoic acid synthesis (n=24), unlinked, D-alanine substituted
   24 ATP + 24 D-Alanine + Anteisoheptadecanoyllipoteichoic acid (n=24), linked, unsubstituted -> 24 PPi + 24 AMP + 48 H+ + Anteisoheptadecanoyllipoteichoic acid (n=24), linked, D-alanine substituted  (cytosol)

53. anteisoheptadecanoyl-lipoteichoic acid synthesis (n=24), linked, glucose substituted, EC 2.4.1.52
   24 UDP-glucose + Anteisoheptadecanoyllipoteichoic acid (n=24), linked, unsubstituted -> 24 UDP + Anteisoheptadecanoyllipoteichoic acid (n=24), linked, glucose substituted  (cytosol)

54. 12-methyl-tetra-decanoyl-ACP:[acyl-carrier-protein] transferase, EC 2.3.1.0
   CoA + 2 H+ + 12-methyl-tetra-decanoyl-ACP <-> fa4coa + ACP  (cytosol)
   Genes: 1614_._11_._peg_._503

55. 12-methyl-tridecanoyl-ACP:[acyl-carrier-protein] transferase, EC 2.3.1.0
   CoA + 2 H+ + 12-methyl-tridecanoyl-ACP <-> fa1coa + ACP  (cytosol)
   Genes: 1614_._11_._peg_._503

56. 15-methyl-hexa-decanoyl-ACP:[acyl-carrier-protein] transferase, EC 2.3.1.0
   CoA + 2 H+ + 15-methyl-hexa-decanoyl-ACP <-> fa11coa + ACP  (cytosol)
   Genes: 1614_._11_._peg_._503

57. isoheptadecanoyl-glycerol-3-phosphate O-acyltransferase, EC 2.3.1.15
   Glycerol-3-phosphate + fa11coa -> CoA + 1-isoheptadecanoyl-sn-glycerol 3-phosphate  (cytosol)

58. isoheptadecanoyl-1-acylglycerol-3-phosphate O-acyltransferase, EC 2.3.1.51
   fa11coa + 1-isoheptadecanoyl-sn-glycerol 3-phosphate -> CoA + H+ + 1,2-diisoheptadecanoyl-sn-glycerol 3-phosphate  (cytosol)

59. isoheptadecanoyl-phosphatidate cytidylyltransferase, EC 2.7.7.41
   CTP + 1,2-diisoheptadecanoyl-sn-glycerol 3-phosphate <-> PPi + H+ + CDP-1,2-diisoheptadecanoylglycerol  (cytosol)
   Genes: 1614_._11_._peg_._385

60. isoheptadecanoyl-CDPdiacylglycerol:sn-glycerol-3-phosphate 3-phosphatidyltransferase, EC 2.7.8.5
   Glycerol-3-phosphate + CDP-1,2-diisoheptadecanoylglycerol <-> CMP + Diisoheptadecanoylphosphatidylglycerophosphate  (cytosol)
   Genes: 1614_._11_._peg_._920

61. isoheptadecanoyl-Phosphatidylglycerophosphate phosphohydrolase, EC 3.1.3.27
   H2O + Diisoheptadecanoylphosphatidylglycerophosphate -> Phosphate + H+ + Diisoheptadecanoylphosphatidylglycerol  (cytosol)

62. isoheptadecanoyl-cardiolipin synthase
   2 Diisoheptadecanoylphosphatidylglycerol -> Glycerol + Isoheptadecanoylcardiolipin (B. subtilis)  (cytosol)

63. isoheptadecanoyl-CDPdiacylglycerol-serine O-phosphatidyltransferase, EC 2.7.8.8
   L-Serine + CDP-1,2-diisoheptadecanoylglycerol -> CMP + 2 H+ + Diisoheptadecanoylphosphatidylserine  (cytosol)

64. isoheptadecanoyl-phosphatidylserine decarboxylase, EC 4.1.1.65
   2 H+ + Diisoheptadecanoylphosphatidylserine -> CO2 + Diisoheptadecanoylphosphatidylethanolamine  (cytosol)

65. isoheptadecanoyl-phosphatidic acid phosphatase, EC 3.1.3.4
   H2O + 1,2-diisoheptadecanoyl-sn-glycerol 3-phosphate -> Phosphate + H+ + 1,2-Diisoheptadecanoyl-sn-glycerol  (cytosol)

66. isoheptadecanoyl-UDP-glucosyltransferase (monoglucosyl)
   UDP-glucose + 1,2-Diisoheptadecanoyl-sn-glycerol -> UDP + Monoglucosyl-1,2 diisoheptadecanoylglycerol  (cytosol)

67. isoheptadecanoyl-UDP-glucosyltransferase (diglucosyl)
   UDP-glucose + Monoglucosyl-1,2 diisoheptadecanoylglycerol -> UDP + Diglucosyl-1,2 diisoheptadecanoylglycerol  (cytosol)

68. isoheptadecanoyl-lipoteichoic acid synthesis (n=24), linked, unsubstituted, EC 2.7.8.12
   24 CDPglycerol + Diglucosyl-1,2 diisoheptadecanoylglycerol <-> 24 CMP + 24 H+ + Isoheptadecanoyllipoteichoic acid (n=24), linked, unsubstituted  (cytosol)
   Genes: 1614_._11_._peg_._344

69. isoheptadecanoyl-lipoteichoic acid synthesis (n=24), unlinked, D-alanine substituted
   24 ATP + 24 D-Alanine + Isoheptadecanoyllipoteichoic acid (n=24), linked, unsubstituted -> 24 PPi + 24 AMP + 48 H+ + Isoheptadecanoyllipoteichoic acid (n=24), linked, D-alanine substituted  (cytosol)

70. isoheptadecanoyl-lipoteichoic acid synthesis (n=24), linked, N-acetylglucosamine substituted, EC 2.7.8.-
   24 UDP-N-acetylglucosamine + Isoheptadecanoyllipoteichoic acid (n=24), linked, unsubstituted -> 24 UDP + Isoheptadecanoyllipoteichoic acid (n=24), linked, N-acetyl-D-glucosamine  (cytosol)

71. isoheptadecanoyl-lipoteichoic acid synthesis (n=24), linked, glucose substituted, EC 2.4.1.52
   24 UDP-glucose + Isoheptadecanoyllipoteichoic acid (n=24), linked, unsubstituted -> 24 UDP + Isoheptadecanoyllipoteichoic acid (n=24), linked, glucose substituted  (cytosol)

72. 14-methyl-pentadecanoyl-ACP:[acyl-carrier-protein] transferase, EC 2.3.1.0
   CoA + 2 H+ + 14-methyl-pentadecanoyl-ACP <-> fa6coa + ACP  (cytosol)
   Genes: 1614_._11_._peg_._503

73. 3-methylbutanoyl-CoA:[acyl-carrier-protein] transferase, EC 2.3.1.0
   Isovaleryl-CoA + ACP <-> CoA + H+ + isovaleryl-ACP  (cytosol)
   Genes: 1614_._11_._peg_._503

74. 3-methylbutanoyl-ACP:malonyl-[acyl-carrier-protein] C-acyltransferase (decarboxylating), EC 2.3.1.0
   Malonyl-acyl-carrierprotein- + isovaleryl-ACP -> CO2 + ACP + 5-methyl-3-oxo-hexanoyl-ACP  (cytosol)
   Genes: (1614_._11_._peg_._1499 or 1614_._11_._peg_._505) and (1614_._11_._peg_._1501 or 1614_._11_._peg_._501)

75. 5-methyl-3-oxo-hexanoyl-ACP:NADP+ oxidoreductase, EC 1.1.1.0
   NADPH + H+ + 5-methyl-3-oxo-hexanoyl-ACP -> NADP + 5-methyl-3-hydroxy-hexanoyl-ACP  (cytosol)

76. 5-methyl-3-hydroxy-hexanoyl-ACP hydro-lyase, EC 4.2.1.0
   5-methyl-3-hydroxy-hexanoyl-ACP -> H2O + 5-methyl-trans-hex-2-enoyl-ACP  (cytosol)

77. 5-methyl-trans-hex-2-enoyl-ACP:NAD+ oxidoreductase (A-specific), EC 1.3.1.0
   NADH + H+ + 5-methyl-trans-hex-2-enoyl-ACP -> NAD + 5-methyl-hexanoyl-ACP  (cytosol)
   Genes: 1614_._11_._peg_._1496

78. 5-methyl-hexanoyl-ACP:malonyl-[acyl-carrier-protein] C-acyltransferase (decarboxylating), EC 2.3.1.0
   Malonyl-acyl-carrierprotein- + 5-methyl-hexanoyl-ACP -> CO2 + ACP + 7-methyl-3-oxo-octanoyl-ACP  (cytosol)
   Genes: (1614_._11_._peg_._1499 or 1614_._11_._peg_._505) and (1614_._11_._peg_._1501 or 1614_._11_._peg_._501)

79. 7-methyl-3-oxo-octanoyl-ACP:NADP+ oxidoreductase, EC 1.1.1.0
   NADPH + H+ + 7-methyl-3-oxo-octanoyl-ACP -> NADP + 7-methyl-3-hydroxy-octanoyl-ACP  (cytosol)

80. 7-methyl-3-hydroxy-octanoyl-ACP hydro-lyase, EC 4.2.1.0
   7-methyl-3-hydroxy-octanoyl-ACP -> H2O + 7-methyl-trans-oct-2-enoyl-ACP  (cytosol)

81. 7-methyl-trans-oct-2-enoyl-ACP:NAD+ oxidoreductase (A-specific), EC 1.3.1.0
   NADH + H+ + 7-methyl-trans-oct-2-enoyl-ACP -> NAD + 7-methyl-octanoyl-ACP  (cytosol)
   Genes: 1614_._11_._peg_._1496

82. 7-methyl-octanoyl-ACP:malonyl-[acyl-carrier-protein] C-acyltransferase (decarboxylating), EC 2.3.1.0
   Malonyl-acyl-carrierprotein- + 7-methyl-octanoyl-ACP -> CO2 + ACP + 9-methyl-3-oxo-decanoyl-ACP  (cytosol)
   Genes: (1614_._11_._peg_._1499 or 1614_._11_._peg_._505) and (1614_._11_._peg_._1501 or 1614_._11_._peg_._501)

83. 9-methyl-3-oxo-decanoyl-ACP:NADP+ oxidoreductase, EC 1.1.1.0
   NADPH + H+ + 9-methyl-3-oxo-decanoyl-ACP -> NADP + 9-methyl-3-hydroxy-decanoyl-ACP  (cytosol)

84. 9-methyl-3-hydroxy-decanoyl-ACP hydro-lyase, EC 4.2.1.0
   9-methyl-3-hydroxy-decanoyl-ACP -> H2O + 9-methyl-trans-dec-2-enoyl-ACP  (cytosol)

85. 9-methyl-trans-dec-2-enoyl-ACP:NAD+ oxidoreductase (A-specific), EC 1.3.1.0
   NADH + H+ + 9-methyl-trans-dec-2-enoyl-ACP -> NAD + 9-methyl-decanoyl-ACP  (cytosol)
   Genes: 1614_._11_._peg_._1496

86. 9-methyl-decanoyl-ACP:malonyl-[acyl-carrier-protein] C-acyltransferase (decarboxylating), EC 2.3.1.0
   Malonyl-acyl-carrierprotein- + 9-methyl-decanoyl-ACP -> CO2 + ACP + 11-methyl-3-oxo-dodecanoyl-ACP  (cytosol)
   Genes: (1614_._11_._peg_._1499 or 1614_._11_._peg_._505) and (1614_._11_._peg_._1501 or 1614_._11_._peg_._501)

87. 11-methyl-3-oxo-dodecanoyl-ACP:NADP+ oxidoreductase, EC 1.1.1.0
   NADPH + H+ + 11-methyl-3-oxo-dodecanoyl-ACP -> NADP + 11-methyl-3-hydroxy-dodecanoyl-ACP  (cytosol)

88. 11-methyl-3-hydroxy-dodecanoyl-ACP hydro-lyase, EC 4.2.1.0
   11-methyl-3-hydroxy-dodecanoyl-ACP -> H2O + 11-methyl-trans-dodec-2-enoyl-ACP  (cytosol)

89. 11-methyl-trans-dodec-2-enoyl-ACP:NAD+ oxidoreductase (A-specific), EC 1.3.1.0
   NADH + H+ + 11-methyl-trans-dodec-2-enoyl-ACP -> NAD + 11-methyl-dodecanoyl-ACP  (cytosol)
   Genes: 1614_._11_._peg_._1496

90. 11-methyl-dodecanoyl-ACP:malonyl-[acyl-carrier-protein] C-acyltransferase (decarboxylating), EC 2.3.1.0
   Malonyl-acyl-carrierprotein- + 11-methyl-dodecanoyl-ACP -> CO2 + ACP + 13-methyl-3-oxo-tetra-decanoyl-ACP  (cytosol)
   Genes: (1614_._11_._peg_._1499 or 1614_._11_._peg_._505) and (1614_._11_._peg_._1501 or 1614_._11_._peg_._501)

91. 13-methyl-3-oxo-tetra-decanoyl-ACP:NADP+ oxidoreductase, EC 1.1.1.0
   NADPH + H+ + 13-methyl-3-oxo-tetra-decanoyl-ACP -> NADP + 13-methyl-3-hydroxy-tetra-decanoyl-ACP  (cytosol)

92. 13-methyl-3-hydroxy-tetra-decanoyl-ACP hydro-lyase, EC 4.2.1.0
   13-methyl-3-hydroxy-tetra-decanoyl-ACP -> H2O + 13-methyl-trans-tetra-dec-2-enoyl-ACP  (cytosol)

93. 13-methyl-trans-tetra-dec-2-enoyl-ACP:NAD+ oxidoreductase (A-specific), EC 1.3.1.0
   NADH + H+ + 13-methyl-trans-tetra-dec-2-enoyl-ACP -> NAD + 13-methyl-tetra-decanoyl-ACP  (cytosol)
   Genes: 1614_._11_._peg_._1496

94. 13-methyl-tetra-decanoyl-ACP:malonyl-[acyl-carrier-protein] C-acyltransferase (decarboxylating), EC 2.3.1.0
   Malonyl-acyl-carrierprotein- + 13-methyl-tetra-decanoyl-ACP -> CO2 + ACP + 15-methyl-3-oxo-hexa-decanoyl-ACP  (cytosol)
   Genes: (1614_._11_._peg_._1499 or 1614_._11_._peg_._505) and (1614_._11_._peg_._1501 or 1614_._11_._peg_._501)

95. 15-methyl-3-oxo-hexa-decanoyl-ACP:NADP+ oxidoreductase, EC 1.1.1.0
   NADPH + H+ + 15-methyl-3-oxo-hexa-decanoyl-ACP -> NADP + 15-methyl-3-hydroxy-hexa-decanoyl-ACP  (cytosol)

96. 15-methyl-3-hydroxy-hexa-decanoyl-ACP hydro-lyase, EC 4.2.1.0
   15-methyl-3-hydroxy-hexa-decanoyl-ACP -> H2O + 15-methyl-trans-hexa-dec-2-enoyl-ACP  (cytosol)

97. 15-methyl-trans-hexa-dec-2-enoyl-ACP:NAD+ oxidoreductase (A-specific), EC 1.3.1.0
   NADH + H+ + 15-methyl-trans-hexa-dec-2-enoyl-ACP -> NAD + 15-methyl-hexa-decanoyl-ACP  (cytosol)
   Genes: 1614_._11_._peg_._1496

98. 4-methyl-3-oxo-hexanoyl-ACP:NADP+ oxidoreductase, EC 1.1.1.0
   NADPH + H+ + 4-methyl-3-oxo-hexanoyl-ACP -> NADP + 4-methyl-3-hydroxy-hexanoyl-ACP  (cytosol)

99. 4-methyl-3-hydroxy-hexanoyl-ACP hydro-lyase, EC 4.2.1.0
   4-methyl-3-hydroxy-hexanoyl-ACP -> H2O + 4-methyl-trans-hex-2-enoyl-ACP  (cytosol)

100. 4-methyl-trans-hex-2-enoyl-ACP:NAD+ oxidoreductase (A-specific), EC 1.3.1.0
   NADH + H+ + 4-methyl-trans-hex-2-enoyl-ACP -> NAD + 4-methyl-hexanoyl-ACP  (cytosol)
   Genes: 1614_._11_._peg_._1496

101. 4-methyl-hexanoyl-ACP:malonyl-[acyl-carrier-protein] C-acyltransferase (decarboxylating), EC 2.3.1.0
   Malonyl-acyl-carrierprotein- + 4-methyl-hexanoyl-ACP -> CO2 + ACP + 6-methyl-3-oxo-octanoyl-ACP  (cytosol)
   Genes: (1614_._11_._peg_._1499 or 1614_._11_._peg_._505) and (1614_._11_._peg_._1501 or 1614_._11_._peg_._501)

102. 6-methyl-3-oxo-octanoyl-ACP:NADP+ oxidoreductase, EC 1.1.1.0
   NADPH + H+ + 6-methyl-3-oxo-octanoyl-ACP -> NADP + 6-methyl-3-hydroxy-octanoyl-ACP  (cytosol)

103. 6-methyl-3-hydroxy-octanoyl-ACP hydro-lyase, EC 4.2.1.0
   6-methyl-3-hydroxy-octanoyl-ACP -> H2O + 6-methyl-trans-oct-2-enoyl-ACP  (cytosol)

104. 6-methyl-trans-oct-2-enoyl-ACP:NAD+ oxidoreductase (A-specific), EC 1.3.1.0
   NADH + H+ + 6-methyl-trans-oct-2-enoyl-ACP -> NAD + 6-methyl-octanoyl-ACP  (cytosol)
   Genes: 1614_._11_._peg_._1496

105. 6-methyl-octanoyl-ACP:malonyl-[acyl-carrier-protein] C-acyltransferase (decarboxylating), EC 2.3.1.0
   Malonyl-acyl-carrierprotein- + 6-methyl-octanoyl-ACP -> CO2 + ACP + 8-methyl-3-oxo-decanoyl-ACP  (cytosol)
   Genes: (1614_._11_._peg_._1499 or 1614_._11_._peg_._505) and (1614_._11_._peg_._1501 or 1614_._11_._peg_._501)

106. 8-methyl-3-oxo-decanoyl-ACP:NADP+ oxidoreductase, EC 1.1.1.0
   NADPH + H+ + 8-methyl-3-oxo-decanoyl-ACP -> NADP + 8-methyl-3-hydroxy-decanoyl-ACP  (cytosol)

107. 8-methyl-3-hydroxy-decanoyl-ACP hydro-lyase, EC 4.2.1.0
   8-methyl-3-hydroxy-decanoyl-ACP -> H2O + 8-methyl-trans-dec-2-enoyl-ACP  (cytosol)

108. 8-methyl-trans-dec-2-enoyl-ACP:NAD+ oxidoreductase (A-specific), EC 1.3.1.0
   NADH + H+ + 8-methyl-trans-dec-2-enoyl-ACP -> NAD + 8-methyl-decanoyl-ACP  (cytosol)
   Genes: 1614_._11_._peg_._1496

109. 8-methyl-decanoyl-ACP:malonyl-[acyl-carrier-protein] C-acyltransferase (decarboxylating), EC 2.3.1.0
   Malonyl-acyl-carrierprotein- + 8-methyl-decanoyl-ACP -> CO2 + ACP + 10-methyl-3-oxo-dodecanoyl-ACP  (cytosol)
   Genes: (1614_._11_._peg_._1499 or 1614_._11_._peg_._505) and (1614_._11_._peg_._1501 or 1614_._11_._peg_._501)

110. 10-methyl-3-oxo-dodecanoyl-ACP:NADP+ oxidoreductase, EC 1.1.1.0
   NADPH + H+ + 10-methyl-3-oxo-dodecanoyl-ACP -> NADP + 10-methyl-3-hydroxy-dodecanoyl-ACP  (cytosol)

111. 10-methyl-3-hydroxy-dodecanoyl-ACP hydro-lyase, EC 4.2.1.0
   10-methyl-3-hydroxy-dodecanoyl-ACP -> H2O + 10-methyl-trans-dodec-2-enoyl-ACP  (cytosol)

112. 10-methyl-trans-dodec-2-enoyl-ACP:NAD+ oxidoreductase (A-specific), EC 1.3.1.0
   NADH + H+ + 10-methyl-trans-dodec-2-enoyl-ACP -> NAD + 10-methyl-dodecanoyl-ACP  (cytosol)
   Genes: 1614_._11_._peg_._1496

113. 10-methyl-dodecanoyl-ACP:malonyl-[acyl-carrier-protein] C-acyltransferase (decarboxylating), EC 2.3.1.0
   Malonyl-acyl-carrierprotein- + 10-methyl-dodecanoyl-ACP -> CO2 + ACP + 12-methyl-3-oxo-tetra-decanoyl-ACP  (cytosol)
   Genes: (1614_._11_._peg_._1499 or 1614_._11_._peg_._505) and (1614_._11_._peg_._1501 or 1614_._11_._peg_._501)

114. 12-methyl-3-oxo-tetra-decanoyl-ACP:NADP+ oxidoreductase, EC 1.1.1.0
   NADPH + H+ + 12-methyl-3-oxo-tetra-decanoyl-ACP -> NADP + 12-methyl-3-hydroxy-tetra-decanoyl-ACP  (cytosol)

115. 12-methyl-3-hydroxy-tetra-decanoyl-ACP hydro-lyase, EC 4.2.1.0
   12-methyl-3-hydroxy-tetra-decanoyl-ACP -> H2O + 12-methyl-trans-tetra-dec-2-enoyl-ACP  (cytosol)

116. 12-methyl-trans-tetra-dec-2-enoyl-ACP:NAD+ oxidoreductase (A-specific), EC 1.3.1.0
   NADH + H+ + 12-methyl-trans-tetra-dec-2-enoyl-ACP -> NAD + 12-methyl-tetra-decanoyl-ACP  (cytosol)
   Genes: 1614_._11_._peg_._1496

117. 12-methyl-tetra-decanoyl-ACP:malonyl-[acyl-carrier-protein] C-acyltransferase (decarboxylating), EC 2.3.1.0
   Malonyl-acyl-carrierprotein- + 12-methyl-tetra-decanoyl-ACP -> CO2 + ACP + 14-methyl-3-oxo-hexa-decanoyl-ACP  (cytosol)
   Genes: (1614_._11_._peg_._1499 or 1614_._11_._peg_._505) and (1614_._11_._peg_._1501 or 1614_._11_._peg_._501)

118. 14-methyl-3-oxo-hexa-decanoyl-ACP:NADP+ oxidoreductase, EC 1.1.1.0
   NADPH + H+ + 14-methyl-3-oxo-hexa-decanoyl-ACP -> NADP + 14-methyl-3-hydroxy-hexa-decanoyl-ACP  (cytosol)

119. 14-methyl-3-hydroxy-hexa-decanoyl-ACP hydro-lyase, EC 4.2.1.0
   14-methyl-3-hydroxy-hexa-decanoyl-ACP -> H2O + 14-methyl-trans-hexa-dec-2-enoyl-ACP  (cytosol)